AraGEM2010_copy (LucianaMartins26/DielModels): Benzoate degradation
Organism: Arabidopsis thaliana
10 reactions and 3 genes.
The model file names no subsystems; reactions are grouped by the subsystem or pathway that their identifiers have in BiGG, VMH, KEGG or MetaCyc, so a group may be only a fragment of its pathway.

1. 3-hydroxybutyryl-CoA dehydrogenase, putative (R01976_c_Day)
   NADP+ + (S)-3-Hydroxybutanoyl-CoA <-> Acetoacetyl-CoA + H+_c + NADPH  (c_Day)
   Genes: AT3G15290

2. enoyl-CoA hydratase/isomerase family (R03966_c_Day)
   2-Hydroxymuconate -> (Z)-5-Oxohex-2-enedioate  (c_Day)

3. 2,3-biphosphoglycerate-independent phosphoglycerate mutase family protein / phosphoglyceromutase family protein (R04223_c_Day)
   H2O_c + (Z)-5-Oxohex-2-enedioate -> 4-Hydroxy-2-oxopentanoate + CO2_c  (c_Day)
   Genes: AT4G09520

4. branched chain alpha-keto acid dehydrogenase E2 subunit (din3) (R05586_c_Day)
   3-Oxopimeloyl-CoA + CoA_c -> Acetyl-CoA + Glutaryl-CoA  (c_Day)
   Genes: CTF7 [AT4G31400]

5. short-chain acyl-CoA oxidase (R05579_c_Day)
   Acceptor + Glutaryl-CoA -> Glutaconyl-1-CoA + Reduced acceptor  (c_Day)

6. 3-hydroxybutyryl-CoA dehydrogenase, putative (R01976_c_Night)
   NADP+ + (S)-3-Hydroxybutanoyl-CoA <-> Acetoacetyl-CoA + H+_c + NADPH  (c_Night)
   Genes: AT3G15290

7. enoyl-CoA hydratase/isomerase family (R03966_c_Night)
   2-Hydroxymuconate -> (Z)-5-Oxohex-2-enedioate  (c_Night)

8. 2,3-biphosphoglycerate-independent phosphoglycerate mutase family protein / phosphoglyceromutase family protein (R04223_c_Night)
   H2O_c + (Z)-5-Oxohex-2-enedioate -> 4-Hydroxy-2-oxopentanoate + CO2_c  (c_Night)
   Genes: AT4G09520

9. branched chain alpha-keto acid dehydrogenase E2 subunit (din3) (R05586_c_Night)
   3-Oxopimeloyl-CoA + CoA_c -> Acetyl-CoA + Glutaryl-CoA  (c_Night)
   Genes: CTF7 [AT4G31400]

10. short-chain acyl-CoA oxidase (R05579_c_Night)
   Acceptor + Glutaryl-CoA -> Glutaconyl-1-CoA + Reduced acceptor  (c_Night)

Genes: AT3G15290, AT4G09520, CTF7